# Cardiolipin Biosynthesis CL(10:0/15:0/15:0/18:0) (SMP0599666)

Organism: Rattus norvegicus
Category: Metabolite Pathway / Metabolic
Propagated by homology from SMP0177806

## Summary
Cardiolipin (CL) is an important component of the inner mitochondrial membrane where it constitutes about 20% of the total lipid composition. It is essential for the optimal function of numerous enzymes that are involved in mitochondrial energy metabolism (Wikipedia). Cardiolipin biosynthesis occurs mainly in the mitochondria, but there also exists an alternative synthesis route for CDP-diacylglycerol that takes place in the endoplasmic reticulum. This second route may supplement this pathway. All membrane-localized enzymes are coloured dark green in the image. First, dihydroxyacetone phosphate (or glycerone phosphate) from glycolysis is used by the cytosolic enzyme glycerol-3-phosphate dehydrogenase [NAD(+)] to synthesize sn-glycerol 3-phosphate. Second, the mitochondrial outer membrane enzyme glycerol-3-phosphate acyltransferase esterifies an acyl-group to the sn-1 position of sn-glycerol 3-phosphate to form 1-acyl-sn-glycerol 3-phosphate (lysophosphatidic acid or LPA). Third, the enzyme 1-acyl-sn-glycerol-3-phosphate acyltransferase converts LPA into phosphatidic acid (PA or 1,2-diacyl-sn-glycerol 3-phosphate) by esterifying an acyl-group to the sn-2 position of the glycerol backbone. PA is then transferred to the inner mitochondrial membrane to continue cardiolipin synthesis. Fourth, magnesium-dependent phosphatidate cytidylyltransferase catalyzes the conversion of PA into CDP-diacylglycerol. Fifth, CDP-diacylglycerol--glycerol-3-phosphate 3-phosphatidyltransferase synthesizes phosphatidylglycerophosphate (PGP). Sixth, phosphatidylglycerophosphatase and protein-tyrosine phosphatase dephosphorylates PGP to form phosphatidylglycerol (PG). Last, cardiolipin synthase catalyzes the synthesis of cardiolipin by transferring a phosphatidyl group from a second CDP-diacylglycerol to PG. It requires a divalent metal cation cofactor.

## References
PMID 15057822, PMID 22673903, PMID 15489334, PMID 15632090